One subsystem of 360115.5 (emmamglass/PATHGENN), a genome-scale metabolic model of Coxiella burnetii RSA 331: 20 reactions and 4 genes.
The model file names no subsystems; reactions are grouped by the subsystem or pathway that their identifiers have in BiGG, VMH, KEGG or MetaCyc, so a group may be only a fragment of its pathway.
Identifiers like jar:G7057_08870 are KEGG genes, often of other species, which seem to stand in for this genome's matching genes.

1. Trichloroethanol:NAD+ oxidoreductase, EC 1.1.1.1
   Chloral hydrate + NADH + H+ <=> Trichloroethanol + H2O + NAD  (cytosol)
   Genes: jar:G7057_08870 or btm:MC28_2655

2. glutathione-S-transferase, EC 2.5.1.18
   2,3-Epoxyaflatoxin B1 + GSH <=> Aflatoxin B1exo-8,9-epoxide-GSH  (cytosol)
   Genes: nfl:COO91_06148 or cbu:CBU_0819

3. 1,1-Dichloroethylene-Epoxide:Glutathione S-(Chloroepoxyethyl)Transferase [2-(S-Glutathionyl)Acetyl-Chloride-Forming], EC 2.5.1.18
   2,2-Dichlorooxirane + GSH <=> 2-(S-Glutathionyl)acetyl chloride + Cl- + H+  (cytosol)
   Genes: nfl:COO91_06148 or cbu:CBU_0819

4. Trichloroethene:Glutathione S-(1,2-Dichlorovinyl)Transferase, EC 2.5.1.18
   TCE + GSH <=> DCVG + H+ + Cl-  (cytosol)
   Genes: nfl:COO91_06148 or cbu:CBU_0819

5. 2-(S-Glutathionyl)Acetyl-Chloride:Glutathione 2-(S-Glutathionyl)Acetyltransferase, EC 2.5.1.18
   GSH + 2-(S-Glutathionyl)acetyl chloride <=> 2-(S-Glutathionyl)acetyl glutathione + H+ + Cl-  (cytosol)
   Genes: nfl:COO91_06148 or cbu:CBU_0819

6. Chloroacetyl-Chloride:Glutathione S-Chloroacetyltransferase, EC 2.5.1.18
   Chloroacetyl chloride + GSH <=> S-(2-Chloroacetyl)glutathione + H+ + Cl-  (cytosol)
   Genes: nfl:COO91_06148 or cbu:CBU_0819

7. 1-Nitro-5-Hydroxy-6-Glutathionyl-5,6-Dihydronaphthalene Glutathione-Lyase (Epoxide-Forming), EC 2.5.1.18
   1-Nitronaphthalene-5,6-oxide + GSH <=> 1-Nitro-5-hydroxy-6-glutathionyl-5,6-dihydronaphthalene  (cytosol)
   Genes: nfl:COO91_06148 or cbu:CBU_0819

8. 1-Nitro-7-Hydroxy-8-Glutathionyl-7,8-Dihydronaphthalene Glutathione-Lyase (Epoxide-Forming), EC 2.5.1.18
   1-Nitronaphthalene-7,8-oxide + GSH <=> 1-Nitro-7-hydroxy-8-glutathionyl-7,8-dihydronaphthalene  (cytosol)
   Genes: nfl:COO91_06148 or cbu:CBU_0819

9. 2,3-Dihydro-2-S-Glutathionyl-3-Hydroxy Bromobenzene Glutathione-Lyase (Epoxide-Forming), EC 2.5.1.18
   Bromobenzene-2,3-oxide + GSH <=> 2,3-Dihydro-2-S-glutathionyl-3-hydroxy bromobenzene  (cytosol)
   Genes: nfl:COO91_06148 or cbu:CBU_0819

10. 7,8-dihydro-7-hydroxy-8-S-glutathionyl-benzo[a]pyrene hydrolase, EC 2.5.1.18
   Benzo[a]pyrene-cis-7,8-dihydrodiol + GSH <=> 7,8-Dihydro-7-hydroxy-8-S-glutathionyl-benzo[a]pyrene + H2O  (cytosol)
   Genes: nfl:COO91_06148 or cbu:CBU_0819

11. (1S)-Hydroxy-(2S)-Glutathionyl-1,2-Dihydronaphthalene Glutathione-Lyase (Epoxide-Forming), EC 2.5.1.18
   (1S,2R)-Naphthalene epoxide + GSH <=> (1S)-Hydroxy-(2S)-glutathionyl-1,2-dihydronaphthalene  (cytosol)
   Genes: nfl:COO91_06148 or cbu:CBU_0819

12. S-(2,2-Dichloro-1-Hydroxy)Ethyl-Glutathione 2,2-Dichloroacetaldehyde-Lyase (Glutathione-Forming), EC 2.5.1.18
   2,2-Dichloroacetaldehyde + GSH <=> S-(2,2-Dichloro-1-hydroxy)ethyl glutathione  (cytosol)
   Genes: nfl:COO91_06148 or cbu:CBU_0819

13. 4,5-Dihydro-4-Hydroxy-5-S-Glutathionyl-Benzo[A]Pyrene Glutathione-Lyase (Epoxide-Forming), EC 2.5.1.18
   Benzo[a]pyrene-4,5-oxide + GSH <=> 4,5-Dihydro-4-hydroxy-5-S-glutathionyl-benzo[a]pyrene  (cytosol)
   Genes: nfl:COO91_06148 or cbu:CBU_0819

14. 2-Bromoacetaldehyde:Glutathione S-(Formylmethyl)Transferase, EC 2.5.1.18
   2-Bromoacetaldehyde + GSH <=> HBr + S-(Formylmethyl)glutathione + H+  (cytosol)
   Genes: nfl:COO91_06148 or cbu:CBU_0819

15. 1,2-Dibromoethane:Glutathione Ethylenetransferase, EC 2.5.1.18
   1,2-Dibromoethane + GSH <=> Glutathione episulfonium ion + H+ + 2 HBr  (cytosol)
   Genes: nfl:COO91_06148 or cbu:CBU_0819

16. (1R)-Glutathionyl-(2R)-Hydroxy-1,2-Dihydronaphthalene Glutathione-Lyase (Epoxide-Forming), EC 2.5.1.18
   GSH + (1S,2R)-Naphthalene epoxide <=> (1R)-Glutathionyl-(2R)-hydroxy-1,2-dihydronaphthalene  (cytosol)
   Genes: nfl:COO91_06148 or cbu:CBU_0819

17. 3,4-Dihydro-3-Hydroxy-4-S-Glutathionyl Bromobenzene Glutathione-Lyase (Epoxide-Forming), EC 2.5.1.18
   Bromobenzene-3,4-oxide + GSH <=> 3,4-Dihydro-3-hydroxy-4-S-glutathionyl bromobenzene  (cytosol)
   Genes: nfl:COO91_06148 or cbu:CBU_0819

18. 1-Nitro-5-Glutathionyl-6-Hydroxy-5,6-Dihydronaphthalene Glutathione-Lyase (Epoxide-Forming), EC 2.5.1.18
   GSH + 1-Nitronaphthalene-5,6-oxide <=> 1-Nitro-5-glutathionyl-6-hydroxy-5,6-dihydronaphthalene  (cytosol)
   Genes: nfl:COO91_06148 or cbu:CBU_0819

19. (1R)-Hydroxy-(2R)-Glutathionyl-1,2-Dihydronaphthalene Glutathione-Lyase (Epoxide-Forming), EC 2.5.1.18
   (1R,2S)-Naphthalene epoxide + GSH <=> (1R)-Hydroxy-(2R)-glutathionyl-1,2-dihydronaphthalene  (cytosol)
   Genes: nfl:COO91_06148 or cbu:CBU_0819

20. 1-Nitro-7-Glutathionyl-8-Hydroxy-7,8-Dihydronaphthalene Glutathione-Lyase (Epoxide-Forming), EC 2.5.1.18
   GSH + 1-Nitronaphthalene-7,8-oxide <=> 1-Nitro-7-glutathionyl-8-hydroxy-7,8-dihydronaphthalene  (cytosol)
   Genes: nfl:COO91_06148 or cbu:CBU_0819

Genes: jar:G7057_08870, btm:MC28_2655, nfl:COO91_06148, cbu:CBU_0819

Subsystem: Metabolism of xenobiotics by cytochrome P450